Threonine and Lysine Metabolism in an organism or community that the file does not name
Subsystem of SRR9220573.asm1 (Gibbons-Lab/2021_microbiome_course_data), a genome-scale metabolic model of an organism or community that the file does not name. It holds 18 reactions and 30 genes.
The model file names no subsystems; reactions are grouped by the subsystem or pathway that their identifiers have in BiGG, VMH, KEGG or MetaCyc, so a group may be only a fragment of its pathway.

1. Aminopropanol dehydrogenase reversible, EC 1.1.1.75, 2.3.1.37
   Aminoacetone + H+ + Nicotinamide adenine dinucleotide - reduced <-> 1-Aminopropan-2-ol + Nicotinamide adenine dinucleotide  (cytosol)
   Genes: k141_24_30

2. Aspartate kinase, EC 2.7.2.4
   L-Aspartate + ATP <-> 4-Phospho-L-aspartate + ADP  (cytosol)
   Genes: k141_23_257 or k141_24_36 or k141_32_199

3. Aspartate-semialdehyde dehydrogenase, EC 1.2.1.11
   L-Aspartate 4-semialdehyde + Nicotinamide adenine dinucleotide phosphate + Phosphate <-> 4-Phospho-L-aspartate + H+ + Nicotinamide adenine dinucleotide phosphate - reduced  (cytosol)
   Genes: k141_12_257 or k141_39_89

4. L-allo-threonine dehydrogenase, EC 1.1.1.381
   L-Allo-threonine + Nicotinamide adenine dinucleotide phosphate <-> L-2-Amino-3-oxobutanoate + H+ + Nicotinamide adenine dinucleotide phosphate - reduced  (cytosol)
   Genes: k141_13_14

5. Homoserine dehydrogenase (NADPH), EC 1.1.1.3
   L-Homoserine + Nicotinamide adenine dinucleotide phosphate <-> L-Aspartate 4-semialdehyde + H+ + Nicotinamide adenine dinucleotide phosphate - reduced  (cytosol)
   Genes: k141_24_36 or k141_32_199

6. Dihydrodipicolinate synthase
   L-Aspartate 4-semialdehyde + Pyruvate -> 2,3-Dihydrodipicolinate + 2 H2O + H+  (cytosol)
   Genes: k141_12_99 or k141_36_79

7. Dihydrodipicolinate reductase (NADPH), EC 1.3.1.26
   2,3-Dihydrodipicolinate + H+ + Nicotinamide adenine dinucleotide phosphate - reduced -> Nicotinamide adenine dinucleotide phosphate + 2,3,4,5-Tetrahydrodipicolinate  (cytosol)
   Genes: k141_32_167

8. Tetrahydrodipicolinate succinylase, EC 2.3.1.117
   H2O + Succinyl-CoA + 2,3,4,5-Tetrahydrodipicolinate -> Coenzyme A + N-Succinyl-2-L-amino-6-oxoheptanedioate  (cytosol)
   Genes: k141_32_36

9. Succinyldiaminopimelate transaminase, EC 2.6.1.17
   2-Oxoglutarate + N-Succinyl-LL-2,6-diaminoheptanedioate <-> L-Glutamate + N-Succinyl-2-L-amino-6-oxoheptanedioate  (cytosol)
   Genes: k141_12_197 or k141_34_60 or k141_36_10 or k141_39_111 or k141_39_22 or k141_9_175

10. Homoserine kinase, EC 2.7.1.39
   ATP + L-Homoserine -> ADP + H+ + O-Phospho-L-homoserine  (cytosol)
   Genes: k141_32_198

11. Threonine synthase, EC 4.2.3.1
   H2O + O-Phospho-L-homoserine -> Phosphate + L-Threonine  (cytosol)
   Genes: k141_32_197

12. Threonine aldolase, EC 4.1.2.48, 4.1.2.5
   L-Threonine -> Acetaldehyde + Glycine  (cytosol)
   Genes: k141_10_28 or k141_12_33

13. Phospho-L-threonine phosphatase (periplasmic), EC 3.1.3
   H2O + L-Threonine O-3-phosphate -> Phosphate + L-Threonine  (periplasm)
   Genes: k141_21_289 or k141_23_227

14. Succinyl-diaminopimelate desuccinylase, EC 3.5.1.18
   H2O + N-Succinyl-LL-2,6-diaminoheptanedioate -> LL-2,6-Diaminoheptanedioate + Succinate  (cytosol)
   Genes: k141_12_106 or k141_16_187

15. Diaminopimelate epimerase, EC 5.1.1.7
   LL-2,6-Diaminoheptanedioate <-> Meso-2,6-Diaminoheptanedioate  (cytosol)
   Genes: k141_27_48

16. Diaminopimelate decarboxylase, EC 4.1.1.20
   Meso-2,6-Diaminoheptanedioate + H+ -> CO2 + L-Lysine  (cytosol)
   Genes: k141_16_275

17. Lysine decarboxylase, EC 4.1.1.18
   H+ + L-Lysine -> 1,5-Diaminopentane + CO2  (cytosol)
   Genes: k141_16_243 or k141_23_164 or k141_32_16

18. L-allo-Threonine Aldolase
   L-Allo-threonine -> Acetaldehyde + Glycine  (cytosol)
   Genes: k141_10_28 or k141_12_33

Genes: k141_24_30, k141_12_257, k141_39_89, k141_23_257, k141_24_36, k141_32_199, k141_13_14, k141_16_275, k141_27_48, k141_32_167, k141_12_99, k141_36_79, k141_32_198, k141_16_243, k141_23_164, k141_32_16, k141_21_289, k141_23_227, k141_12_106, k141_16_187, k141_12_197, k141_34_60, k141_36_10, k141_39_111, k141_39_22, k141_9_175, k141_32_36, k141_10_28, k141_12_33, k141_32_197